beta-Alanine metabolism in Staphylococcus aureus subsp. aureus USA300
Subsystem of Staphylococcus aureus subsp. aureus USA300_TCH1516_GCF_000017085.1.seed (wupeng1998/PEAR), a genome-scale metabolic model of Staphylococcus aureus subsp. aureus USA300. It holds 3 reactions and 4 genes.
The model file names no subsystems; reactions are grouped by the subsystem or pathway that their identifiers have in BiGG, VMH, KEGG or MetaCyc, so a group may be only a fragment of its pathway.

- L-Aspartate + H+ => CO2 + beta-Alanine in the cytosol. L-aspartate 1-carboxy-lyase (beta-alanine-forming) (EC 4.1.1.11, 4.1.1.15), encoded by WP_000621532.1.
- NADH + 2 H+ + beta-Alanine <=> H2O + NAD + 3-Aminopropanal in the cytosol. 3-aminopropanal:NAD+ oxidoreductase (EC 1.2.1.-, 1.2.1.19, 1.2.1.3), encoded by WP_001021214.1 or WP_001206093.1.
- ATP + beta-Alanine + Pantoate => PPi + AMP + 2 H+ + PAN in the cytosol. (R)-Pantoate:beta-alanine ligase (AMP-forming) (EC 6.3.2.1), encoded by WP_000163735.1.